Organism: Mus musculus
Category: Metabolic
Propagated by homology from PW024000

Description:
A triglyceride (TG, triacylglycerol, TAG, or triacylglyceride) is an ester derived from glycerol and three fatty acids. Triglycerides are the main constituents of body fat in humans and other animals, as well as vegetable fat. They are also present in the blood to enable the bidirectional transference of adipose fat and blood glucose from the liver, and are a major component of human skin oils. (Wikipedia) De novo biosynthesis of triglycerides is also known as the phosphatidic acid pathway, and it is mainly associated with the liver and adipose tissue. All membrane-localized enzymes are coloured dark green in the image. First, dihydroxyacetone phosphate (or glycerone phosphate) from glycolysis is used by the cytosolic enzyme glycerol-3-phosphate dehydrogenase [NAD(+)] to synthesize sn-glycerol 3-phosphate. Second, the mitochondrial outer membrane enzyme glycerol-3-phosphate acyltransferase esterifies an acyl-group to the sn-1 position of sn-glycerol 3-phosphate to form 1-acyl-sn-glycerol 3-phosphate (lysophosphatidic acid or LPA). The next three steps are localized to the endoplasmic reticulum membrane. The enzyme 1-acyl-sn-glycerol-3-phosphate acyltransferase converts LPA into phosphatidic acid (1,2-diacyl-sn-glycerol 3-phosphate) by esterifying an acyl-group to the sn-2 position of the glycerol backbone. Next, magnesium-dependent phosphatidate phosphatase catalyzes the conversion of phosphatidic acid into diacylglycerol. Last, the enzyme diacylglycerol O-acyltransferase synthesizes triacylglycerol from diacylglycerol and a fatty acyl-CoA.

Proteins:
Glycerol-3-phosphate dehydrogenase [NAD(+)], cytoplasmic (Gpd1, P13707); Glycerol-3-phosphate dehydrogenase [NAD(+)], cytoplasmic (Gpd1, Q5DTS5); Glycerol-3-phosphate acyltransferase; 1-acyl-sn-glycerol-3-phosphate acyltransferase

Genes in the diagram:
Gpam, Agpat1, Lpin1, Dgat1

Metabolites:
Coenzyme A; DG(20:3(5Z,8Z,11Z)/16:1(9Z)/0:0); Dihydroxyacetone phosphate; Eicosatetraenoyl-CoA; Glycerol 3-phosphate; Hydrogen Ion; LysoPA(20:3(5Z,8Z,11Z)/0:0); Meadoyl-CoA; NAD; NADH; PA(20:3(5Z,8Z,11Z)/16:1(9Z)); Palmitoleyl-CoA; Phosphate; TG(20:3(5Z,8Z,11Z)/16:1(9Z)/20:4(8Z,11Z,14Z,17Z)); Water

Reactions among these elements:
1. Dihydroxyacetone phosphate + NADH => Glycerol 3-phosphate + NAD; enzyme: Glycerol-3-phosphate dehydrogenase [NAD(+)], cytoplasmic (Gpd1)
2. Meadoyl-CoA + Glycerol 3-phosphate => Coenzyme A + LysoPA(20:3(5Z,8Z,11Z)/0:0); enzyme: Glycerol-3-phosphate acyltransferase (Gpam)
3. LysoPA(20:3(5Z,8Z,11Z)/0:0) + Palmitoleyl-CoA => Coenzyme A + PA(20:3(5Z,8Z,11Z)/16:1(9Z)); enzyme: 1-Acyl-sn-glycerol-3-phosphate acyltransferase
4. PA(20:3(5Z,8Z,11Z)/16:1(9Z)) + Water => DG(20:3(5Z,8Z,11Z)/16:1(9Z)/0:0) + Phosphate; enzyme: Phosphatidate phosphatase
5. DG(20:3(5Z,8Z,11Z)/16:1(9Z)/0:0) + Eicosatetraenoyl-CoA => TG(20:3(5Z,8Z,11Z)/16:1(9Z)/20:4(8Z,11Z,14Z,17Z)) + Coenzyme A; enzyme: Diacylglycerol O-acyltransferase

Pathway: De Novo Triacylglycerol Biosynthesis TG(20:3(5Z,8Z,11Z)/16:1(9Z)/20:4(8Z,11Z,14Z,17Z)) (PW138222)